Path2Models BMID000000140323: genome-scale metabolic model of Mycoplasma pulmonis (strain UAB CTIP)
Generated automatically from KEGG and MetaCyc with the SuBliMinaL Toolbox for the Path2Models project (PMID 24180668). The file also holds 352 placeholder transport steps without genes, one for each metabolite, which are not listed.

The model has 245 reactions, 647 metabolites and 133 genes. Metabolites by compartment: intracellular 308, extracellular 306, biomass 33.
The model assigns no subsystems; reactions are grouped by the KEGG pathway of their KEGG reaction, so a group may be only a fragment of its pathway. Arrows are two-way because the pipeline did not curate directions.

Subsystems (reactions, genes):
- Purine metabolism: 43, 21
- Glycolysis / Gluconeogenesis: 30, 19
- Pyrimidine metabolism: 28, 25
- Aminoacyl-tRNA biosynthesis: 23, 25
- Pyruvate metabolism: 15, 9
- Pentose phosphate pathway: 14, 10
- One carbon pool by folate: 14, 5
- Methane metabolism: 13, 15
- Amino sugar and nucleotide sugar metabolism: 12, 9
- Carbon fixation in photosynthetic organisms: 11, 9
- Fructose and mannose metabolism: 11, 9
- Glycerophospholipid metabolism: 11, 9
- Starch and sucrose metabolism: 10, 8
- Citrate cycle (TCA cycle): 9, 5
- Nicotinate and nicotinamide metabolism: 9, 5
- Galactose metabolism: 7, 4
- Carbon fixation pathways in prokaryotes: 7, 9
- Pantothenate and CoA biosynthesis: 7, 4
- Folate biosynthesis: 6, 1
- Glycine, serine and threonine metabolism: 5, 4
- Cysteine and methionine metabolism: 5, 5
- Valine, leucine and isoleucine degradation: 4, 5
- Pentose and glucuronate interconversions: 4, 4
- Ascorbate and aldarate metabolism: 4, 7
- Glycerolipid metabolism: 4, 4
- Reactions with no subsystem: 4, 5
- Selenocompound metabolism: 3, 2
- Propanoate metabolism: 3, 3
- Riboflavin metabolism: 3, 1
- Glyoxylate and dicarboxylate metabolism: 2, 1
- Taurine and hypotaurine metabolism: 2, 2
- Glutathione metabolism: 2, 2
- Lipoic acid metabolism: 2, 2
- Butanoate metabolism: 2, 5
- Inositol phosphate metabolism: 1, 1
- Cyanoamino acid metabolism: 1, 1
- Porphyrin and chlorophyll metabolism: 1, 2
- Thiamine metabolism: 1, 1
- Alanine, aspartate and glutamate metabolism: 1, 1
- Streptomycin biosynthesis: 1, 1
- Butirosin and neomycin biosynthesis: 1, 1
- Biosynthesis of ansamycins: 1, 1

Biomass reaction BIOMASS_REACTION: glycine + L-tyrosine zwitterion + L-aspartate(1-) + L-lysinium(1+) + L-threonine zwitterion + L-isoleucine zwitterion + L-leucine zwitterion + L-valine zwitterion + L-argininium(1+) + L-asparagine zwitterion + glutamate(1-) + L-glutamine zwitterion + L-proline + L-histidine zwitterion + L-alanine zwitterion + L-serine + L-cysteine zwitterion + L-methionine zwitterion + L-phenylalanine + L-tryptophan zwitterion + AMP + GMP(3-) + CMP + UMP(2-) + dAMP + dGMP(2-) + dCMP(2-) + dTMP + glycogen + ATP => ADP + phosphate + biomass